KBase model GCF_000013045.1: Fructose and mannose metabolism
Organism: Salinibacter ruber DSM 13855
4 reactions and 5 genes.
The model file names no subsystems; reactions are grouped by the subsystem or pathway that their identifiers have in BiGG, VMH, KEGG or MetaCyc, so a group may be only a fragment of its pathway.

reaction | equation | compartment | EC | gene rule | PMID
rxn00634_c0: D-Glucitol:NAD+ 2-oxidoreductase | NAD + Sorbitol <=> NADH + H+ + D-Fructose | cytosol | 1.1.1.124, 1.1.1.138, 1.1.1.14 | SRU_0709 | -
rxn01329_c0: D-Mannose 6-phosphate 1,6-phosphomutase | D-mannose-6-phosphate <=> D-Mannose1-phosphate | cytosol | 5.4.2.8 | SRU_2367 and SRU_0607 | -
rxn00641_c0: GTP:alpha-D-mannose-1-phosphate guanylyltransferase | GTP + D-Mannose1-phosphate <=> PPi + GDP-mannose | cytosol | 2.7.7.13 | SRU_1290 and SRU_0607 | -
rxn00640_c0: GDP:D-mannose-1-phosphate guanylyltransferase | GDP + D-Mannose1-phosphate <=> Phosphate + GDP-mannose | cytosol | 2.7.7.22 | SRU_0567 | -

Genes: SRU_1290, SRU_0607, SRU_0567, SRU_0709, SRU_2367